One subsystem of Lactobacillus plantarum subsp. plantarum strain CGMCC 1.557 (Tjmoutinho/Lactobacillus), a genome-scale metabolic model of Lactiplantibacillus plantarum subsp. plantarum: 17 reactions and 4 genes.
The model file names no subsystems; reactions are grouped by the subsystem or pathway that their identifiers have in BiGG, VMH, KEGG or MetaCyc, so a group may be only a fragment of its pathway.

reaction | equation | compartment | EC | gene rule | PMID
L-Glutamate:tRNA(Glu) ligase (AMP-forming) | ATP + L-Glutamate + tRNA-Glu => PPi + AMP + H+ + L-Glutamyl-tRNA-Glu | cytosol | 6.1.1.17, 6.1.1.24 | 337330_._9_._peg_._68 | -
precorrin-8X methylmutase | 2 H+ + Cobalt-precorrin 8 <=> Cobyrinate | cytosol | 5.4.1.2, 5.4.99.60 | 337330_._9_._peg_._149 | -
Precorrin 8X 11,12-methylmutase | 3 H+ + Precorrin 8 <=> Hydrogenobyrinate | cytosol | 5.4.1.2, 5.4.99.61 | 337330_._9_._peg_._149 | -
protoheme ferro-lyase (protoporphyrin-forming) | Protoporphyrin + Fe2+ <=> Heme + 2 H+ | cytosol | 4.99.1.1 | 337330_._9_._peg_._606 | -
ATP:cobinamide Cobeta-adenosyltransferase | ATP + H+ + Cobinamide => Triphosphate + Adenosyl cobinamide | cytosol | 2.5.1.17 | - | -
Adenosyl cobinamide kinase | ATP + Adenosyl cobinamide <=> ADP + H+ + Adenosyl cobinamide phosphate | cytosol | 2.7.1.156 | 337330_._9_._peg_._2572 | -
rxn04413 | GTP + Adenosyl cobinamide <=> GDP + H+ + Adenosyl cobinamide phosphate | cytosol | 2.7.1.156 | 337330_._9_._peg_._2572 | -
Adenosyl cobinamide phosphate guanyltransferase | GTP + Adenosyl cobinamide phosphate => PPi + H+ + Adenosylcobinamide-GDP | cytosol | 2.7.7.62 | - | -
Adenosylcobalamin 5'-phosphate synthase | alpha-Ribazole + Adenosylcobinamide-GDP => H+ + GMP + Calomide | cytosol | 2.7.8.26 | - | -
Protoporphyrinogen-IX:oxygen oxidoreductase | 6 H2O + 2 Protoporphyrin => 3 O2 + 2 ProtoporphyrinogenIX | cytosol | 1.3.3.4 | - | -
Coproporphyrinogen:oxygen oxidoreductase(decarboxylating) | 2 H2O + 2 CO2 + ProtoporphyrinogenIX => O2 + 2 H+ + CoproporphyrinogenIII | cytosol | 1.3.3.3 | - | -
Uroporphyrinogen-III carboxy-lyase | 4 CO2 + CoproporphyrinogenIII => 4 H+ + UroporphyrinogenIII | cytosol | 4.1.1.37 | - | -
S-Adenosyl-L-methionine:uroporphyrin-III C-methyltransferase | 2 S-Adenosyl-L-methionine + UroporphyrinogenIII => 2 S-Adenosyl-homocysteine + H+ + Precorrin 2 | cytosol | 2.1.1.107 | - | -
S-Adenosyl-L-methionine:uroporphyrin-III C-methyltransferase | NAD + Precorrin 2 => NADH + 2 H+ + Sirohydrochlorin | cytosol | 1.3.1.76 | - | -
S-Adenosyl-L-methionine:uroporphyrin-III C-methyltransferase | Sirohydrochlorin + Fe2+ => 2 H+ + Siroheme | cytosol | 4.99.1.4 | - | -
Nicotinate-nucleotide:dimethylbenzimidazole phospho-D-ribosyltransferase | Nicotinate ribonucleotide + Dimethylbenzimidazole => H+ + Niacin + alpha-Ribazole 5'-phosphate | cytosol | 2.4.2.21 | - | -
alpha-ribazole 5-phosphate phosphatase | H2O + alpha-Ribazole 5'-phosphate => Phosphate + alpha-Ribazole | cytosol | 3.1.3.73 | - | -

Subsystem: Porphyrin and chlorophyll metabolism